One subsystem of AA6 (Toepfer-Lab/C7-maize-syncom), a genome-scale metabolic model of an organism or community that the file does not name: 35 reactions and 26 genes.
The model file names no subsystems; reactions are grouped by the subsystem or pathway that their identifiers have in BiGG, VMH, KEGG or MetaCyc, so a group may be only a fragment of its pathway.

reaction | equation | compartment | EC | gene rule | PMID
Assumed Passive Diffusion into Extracellular Space | (R)-Propane-1,2-diol [cytosol] <=> (R)-Propane-1,2-diol [extracellular space] | several | - | - | -
Acetoacetate transport via proton symport | Acetoacetate [extracellular space] + H+ [extracellular space] => Acetoacetate [cytosol] + H+ [cytosol] | several | - | WP_079216251.1 | -
Acetaldehyde reversible transport | Acetaldehyde [extracellular space] <=> Acetaldehyde [cytosol] | several | - | none (spontaneous) | -
Transport of N-Acetyl-L-Glutamate, Diffusion | N-Acetyl-L-glutamate [cytosol] <=> N-Acetyl-L-glutamate [extracellular space] | several | - | - | -
N-acetyl-D-mannosamine transport via PTS | N-Acetyl-D-mannosamine [extracellular space] + Phosphoenolpyruvate [cytosol] => N-Acetyl-D-mannosamine 6-phosphate [cytosol] + Pyruvate [cytosol] | several | - | WP_079217296.1 and WP_079217297.1 | -
Acetate reversible transport via proton symport | Acetate [extracellular space] + H+ [extracellular space] => Acetate [cytosol] + H+ [cytosol] | several | - | WP_079216251.1 | -
2 oxoglutarate reversible transport via symport | 2-Oxoglutarate [extracellular space] + H+ [extracellular space] => 2-Oxoglutarate [cytosol] + H+ [cytosol] | several | - | WP_079216602.1 | -
L arabinoase extracellular transport | L-Arabinose [extracellular space] <=> L-Arabinose [cytosol] | several | - | - | -
Benzoate transport (diffusion) | Benzoate [extracellular space] <=> Benzoate [cytosol] | several | - | none (spontaneous) | -
CO2 transporter via diffusion | CO2 [extracellular space] <=> CO2 [cytosol] | several | - | none (spontaneous) | -
CO transporter via diffusion | Carbon monoxide [cytosol] <=> Carbon monoxide [extracellular space] | several | - | - | -
L cysteine reversible transport via proton symport | L-Cysteine [extracellular space] + H+ [extracellular space] => L-Cysteine [cytosol] + H+ [cytosol] | several | - | WP_079215154.1 | -
Deoxyribose transport via ABC system | ATP [cytosol] + Deoxyribose [extracellular space] + H2O [cytosol] => ADP [cytosol] + Deoxyribose [cytosol] + H+ [cytosol] + Phosphate [cytosol] | several | - | WP_079216682.1 and WP_079216684.1 and WP_079216705.1 | -
D lactate transport via proton symport | H+ [extracellular space] + D-Lactate [extracellular space] => H+ [cytosol] + D-Lactate [cytosol] | several | - | WP_079216251.1 or WP_079218837.1 | -
Iron  II  transport | Fe2+ [extracellular space] => Fe2+ [cytosol] | several | - | WP_079214545.1 or WP_079216914.1 or WP_079217355.1 | -
Fructose transport via PEP:Pyr PTS (f6p generating) | D-Fructose [extracellular space] + Phosphoenolpyruvate [cytosol] => D-Fructose 6-phosphate [cytosol] + Pyruvate [cytosol] | several | - | WP_175354926.1 | -
Fumarate transport via proton symport (2 H) | Fumarate [extracellular space] + 2 H+ [extracellular space] => Fumarate [cytosol] + 2 H+ [cytosol] | several | - | WP_079214751.1 or WP_079219168.1 | -
Glycolate transport via proton symport, reversible | Glycolate [extracellular space] + H+ [extracellular space] => Glycolate [cytosol] + H+ [cytosol] | several | - | WP_079216217.1 | -
Oxidized glutathione irreversible uniport | Oxidized glutathione [extracellular space] => Oxidized glutathione [cytosol] | several | - | - | -
Guanine transport | Guanine [extracellular space] <=> Guanine [cytosol] | several | - | WP_079215484.1 | -
H2O transport via diffusion | H2O [extracellular space] <=> H2O [cytosol] | several | - | none (spontaneous) | -
Potassium reversible transport  via proton symport | H+ [extracellular space] + Potassium [extracellular space] => H+ [cytosol] + Potassium [cytosol] | several | - | WP_079214915.1 | -
L lactate reversible transport via proton symport | H+ [extracellular space] + L-Lactate [extracellular space] => H+ [cytosol] + L-Lactate [cytosol] | several | - | WP_079216217.1 or WP_079216251.1 or WP_079218837.1 | -
Malate transport via proton symport (2 H) | 2 H+ [extracellular space] + L-Malate [extracellular space] => 2 H+ [cytosol] + L-Malate [cytosol] | several | - | WP_079214751.1 or WP_079219168.1 | -
Ammonia reversible transport | Ammonium [extracellular space] <=> Ammonium [cytosol] | several | - | WP_079216851.1 or WP_079217301.1 | -
NO transport (diffusion) | Nitric oxide [extracellular space] <=> Nitric oxide [cytosol] | several | - | - | -
Phosphate reversible transport via symport | H+ [extracellular space] + Phosphate [extracellular space] => H+ [cytosol] + Phosphate [cytosol] | several | - | WP_079215220.1 | -
L proline reversible transport via proton symport | H+ [extracellular space] + L-Proline [extracellular space] => H+ [cytosol] + L-Proline [cytosol] | several | - | WP_079215068.1 or WP_079218503.1 | -
Pyruvate transport in via proton symport | H+ [extracellular space] + Pyruvate [extracellular space] => H+ [cytosol] + Pyruvate [cytosol] | several | - | WP_079216251.1 or WP_079218837.1 | -
D-ribose transport via diffusion | D-Ribose [extracellular space] <=> D-Ribose [cytosol] | several | - | - | -
Spermidine transport in via proton antiport | H+ [extracellular space] + Spermidine [cytosol] => H+ [cytosol] + Spermidine [extracellular space] | several | - | WP_079218201.1 | -
L sorbose reversible transport | L Sorbose C6H12O6 [extracellular space] <=> L Sorbose C6H12O6 [cytosol] | several | - | - | -
Succinate transport via proton symport | H+ [extracellular space] + Succinate [extracellular space] => H+ [cytosol] + Succinate [cytosol] | several | - | WP_079216047.1 or WP_079216602.1 or WP_237772527.1 | -
Thymine reversible transport via facilated diffusion | Thymine [extracellular space] <=> Thymine [cytosol] | several | - | WP_079215484.1 | -
Uracil transport via facilated diffusion | Uracil [extracellular space] <=> Uracil [cytosol] | several | - | WP_079215484.1 | -

Genes: WP_079216251.1, WP_079217296.1, WP_079217297.1, WP_079216602.1, WP_079215154.1, WP_079216682.1, WP_079216684.1, WP_079216705.1, WP_079218837.1, WP_079214545.1, WP_079216914.1, WP_079217355.1, WP_175354926.1, WP_079214751.1, WP_079219168.1, WP_079216217.1, WP_079215484.1, WP_079214915.1, WP_079216851.1, WP_079217301.1, WP_079215220.1, WP_079215068.1, WP_079218503.1, WP_079218201.1, WP_079216047.1, WP_237772527.1

Subsystem: Transport, extracellular